Pathway: Biotin metabolism - Staphylococcus aureus subsp. aureus NCTC8325
KEGG pathway sao00780
Organism: Staphylococcus aureus subsp. aureus NCTC8325 (Prokaryotes > Bacteria > Bacilli > Staphylococcus)
Derived from the reference map by orthology, which does not show that the pathway is active here.
Class: Metabolism > Metabolism of cofactors and vitamins

Biotin biosynthesis, pimeloyl-ACP/CoA => biotin (module M00123, complete in this genome)
1. Pimeloyl-[acyl-carrier protein] => 8-Amino-7-oxononanoate. Pimeloyl-[acyl-carrier protein] + L-Alanine <=> 8-Amino-7-oxononanoate + Acyl-carrier protein + CO2 (R10124, EC 2.3.1.47). Catalysed by 8-amino-7-oxononanoate synthase: SAOUHSC_02713.
2. New starting compound: Pimeloyl-CoA => 8-Amino-7-oxononanoate. Pimeloyl-CoA + L-Alanine <=> 8-Amino-7-oxononanoate + CoA + CO2 (R03210, EC 2.3.1.47). Catalysed by 8-amino-7-oxononanoate synthase: SAOUHSC_02713.
3. 8-Amino-7-oxononanoate => 7,8-Diaminononanoate. S-Adenosyl-L-methionine + 8-Amino-7-oxononanoate <=> S-Adenosyl-4-methylthio-2-oxobutanoate + 7,8-Diaminononanoate (R03231, EC 2.6.1.62). Catalysed by adenosylmethionine---8-amino-7-oxononanoate aminotransferase: SAOUHSC_02715.
4. 7,8-Diaminononanoate => Dethiobiotin. ATP + 7,8-Diaminononanoate + CO2 <=> ADP + Orthophosphate + Dethiobiotin (R03182, EC 6.3.3.3). Catalysed by dethiobiotin synthetase: SAOUHSC_02716.
5. Dethiobiotin => Biotin. Dethiobiotin + Sulfur donor + 2 S-Adenosyl-L-methionine + 2 e- + 2 H+ <=> Biotin + 2 L-Methionine + 2 5'-Deoxyadenosine (R01078, EC 2.8.1.6). Catalysed by biotin synthase: SAOUHSC_02714.

Pimeloyl-ACP biosynthesis, BioC-BioH pathway, malonyl-ACP => pimeloyl-ACP (module M00572, partly present)
1. Malonyl-[acyl-carrier protein] => Malonyl-[acp] methyl ester. Reaction R09543. No gene is listed for this step.
2. Malonyl-[acp] methyl ester => 3-Ketoglutaryl-[acp] methyl ester. Malonyl-[acp] methyl ester + Malonyl-[acyl-carrier protein] <=> 3-Ketoglutaryl-[acp] methyl ester + CO2 + Acyl-carrier protein (R10115, EC 2.3.1.179). Catalysed by 3-oxoacyl-[acyl-carrier-protein] synthase II: SAOUHSC_00921.
3. 3-Ketoglutaryl-[acp] methyl ester => 3-Hydroxyglutaryl-[acp] methyl ester. 3-Ketoglutaryl-[acp] methyl ester + NADPH + H+ <=> 3-Hydroxyglutaryl-[acp] methyl ester + NADP+ (R10116, EC 1.1.1.100). Catalysed by 3-oxoacyl-[acyl-carrier protein] reductase: SAOUHSC_01257, SAOUHSC_01199.
4. 3-Hydroxyglutaryl-[acp] methyl ester => Enoylglutaryl-[acp] methyl ester. 3-Hydroxyglutaryl-[acp] methyl ester <=> Enoylglutaryl-[acp] methyl ester + H2O (R10117, EC 4.2.1.59). Catalysed by 3-hydroxyacyl-[acyl-carrier-protein] dehydratase: fabZ (SAOUHSC_02336).
5. Enoylglutaryl-[acp] methyl ester => Glutaryl-[acp] methyl ester. Enoylglutaryl-[acp] methyl ester + NADPH + H+ <=> Glutaryl-[acp] methyl ester + NADP+ (R10118, EC 1.3.1.10). Catalysed by enoyl-[acyl-carrier protein] reductase I: SAOUHSC_00947.
6. Glutaryl-[acp] methyl ester => 3-Ketopimeloyl-[acp] methyl ester. Glutaryl-[acp] methyl ester + Malonyl-[acyl-carrier protein] <=> 3-Ketopimeloyl-[acp] methyl ester + CO2 + Acyl-carrier protein (R10119, EC 2.3.1.179). Catalysed by 3-oxoacyl-[acyl-carrier-protein] synthase II: SAOUHSC_00921.
7. 3-Ketopimeloyl-[acp] methyl ester => 3-Hydroxypimeloyl-[acp] methyl ester. 3-Ketopimeloyl-[acp] methyl ester + NADPH + H+ <=> 3-Hydroxypimeloyl-[acp] methyl ester + NADP+ (R10120, EC 1.1.1.100). Catalysed by 3-oxoacyl-[acyl-carrier protein] reductase: SAOUHSC_01257, SAOUHSC_01199.
8. 3-Hydroxypimeloyl-[acp] methyl ester => Enoylpimeloyl-[acp] methyl ester. 3-Hydroxypimeloyl-[acp] methyl ester <=> Enoylpimeloyl-[acp] methyl ester + H2O (R10121, EC 4.2.1.59). Catalysed by 3-hydroxyacyl-[acyl-carrier-protein] dehydratase: fabZ.
9. Enoylpimeloyl-[acp] methyl ester => Pimeloyl-[acyl-carrier protein] methyl ester. Enoylpimeloyl-[acp] methyl ester + NADPH + H+ <=> Pimeloyl-[acyl-carrier protein] methyl ester + NADP+ (R10122, EC 1.3.1.10). Catalysed by enoyl-[acyl-carrier protein] reductase I: SAOUHSC_00947.
10. Pimeloyl-[acyl-carrier protein] methyl ester => Pimeloyl-[acyl-carrier protein]. Reaction R09725. No gene is listed for this step.

Further reactions
  Pimelate => Pimeloyl-CoA. ATP + Pimelate + CoA <=> AMP + Diphosphate + Pimeloyl-CoA (R03209, EC 6.2.1.14). Catalysed by 6-carboxyhexanoate--CoA ligase: SAOUHSC_02712.
  8-Amino-7-(carboxyamino)nonanoate => Dethiobiotin. 8-Amino-7-(carboxyamino)nonanoate + ATP <=> Dethiobiotin + ADP + Orthophosphate (R12934, EC 6.3.3.3). Catalysed by dethiobiotin synthetase: SAOUHSC_02716.
  Biotin => Biotinyl-5'-AMP. ATP + Biotin <=> Diphosphate + Biotinyl-5'-AMP (R01074, EC 6.3.4.15). Catalysed by BirA family transcriptional regulator, biotin operon repressor / biotin---[acetyl-CoA-carboxylase] ligase: SAOUHSC_01473.
  Biotinyl-5'-AMP => Holo-[carboxylase]. Biotinyl-5'-AMP + Apo-[carboxylase] <=> AMP + Holo-[carboxylase] (R05145, EC 6.3.4.15). Catalysed by BirA family transcriptional regulator, biotin operon repressor / biotin---[acetyl-CoA-carboxylase] ligase: SAOUHSC_01473.

Modules complete in this genome
  Biotin biosynthesis, pimeloyl-ACP/CoA => biotin (M00123)
  Biotin biosynthesis, BioW pathway, pimelate => pimeloyl-CoA => biotin (M00577)
